Styrene degradation in Burkholderia gladioli (strain BSR3)
Subsystem of Path2Models BMID000000140602, a genome-scale metabolic model of Burkholderia gladioli (strain BSR3). It holds 11 reactions and 33 genes.
The model assigns no subsystems; reactions are grouped by the KEGG pathway of their KEGG reaction, so a group may be only a fragment of its pathway. Arrows are two-way because the pipeline did not curate directions.

1. Homogentisate:oxygen 1,2-oxidoreductase (decyclizing), EC 1.13.11.5
   H(+) + 4-maleylacetoacetate ⇌ homogentisate + dioxygen  (intracellular)
   Genes: bgla_2g24530 or MetaCyc_GHSQ_6428_MONOMER
   KEGG R02519

2. phenylacetonitrile aminohydrolase, EC 3.5.5.1
   2 H2O + phenylacetonitrile ⇌ NH4(+) + phenylacetate  (intracellular)
   Genes: bgla_1g01700 or bgla_1g06650
   KEGG R07855

3. 2-phenylacetamide amidohydrolase, EC 3.5.1.4
   H(+) + H2O + 2-phenylacetamide ⇌ H(+) + NH4(+) + phenylacetate  (intracellular)
   Genes: bgla_1g15300 or bgla_1g26770 or bgla_1p1730 or bgla_2g05820 or bgla_2g08580 or bgla_2g11470
   KEGG R02540

4. R05551, EC 3.5.1.4, 3.5.1.49
   H2O + acrylamide ⇌ acrylate + NH4(+)  (intracellular)
   Genes: bgla_1g15300 or bgla_1g26770 or bgla_1p1730 or bgla_2g05820 or bgla_2g08580 or bgla_2g11470 or MetaCyc_GHSQ_7514_MONOMER or MetaCyc_GHSQ_4422_MONOMER or MetaCyc_GHSQ_4558_MONOMER or MetaCyc_GHSQ_4829_MONOMER or MetaCyc_GHSQ_5117_MONOMER or MetaCyc_GHSQ_5340_MONOMER or MetaCyc_GHSQ_297_MONOMER
   KEGG R05551

5. Acrylonitrile aminohydrolase, EC 3.5.5.1, 3.5.5.5, 3.5.5.7
   H(+) + 2 H2O + acrylonitrile ⇌ H(+) + acrylate + NH4(+)  (intracellular)
   Genes: bgla_2g04420 or bgla_2g12130 or MetaCyc_GHSQ_4408_MONOMER
   KEGG R05358

6. 2-phenylacetamide hydro-lyase (nitrile-forming), EC 4.2.1.84
   H2O + phenylacetonitrile ⇌ 2-phenylacetamide  (intracellular)
   Genes: bgla_2g08610 or bgla_2g08620
   KEGG R07854

7. R05508, EC 2.8.3.1
   (S)-lactate + acetyl-CoA(4-) ⇌ lactoyl-CoA(4-) + acetate  (intracellular)
   Genes: bgla_2g01700 or bgla_2g26070
   KEGG R05508

8. acrylamide hydro-lyase, EC 4.2.1.66, 4.2.1.84
   H2O + acrylonitrile ⇌ acrylamide  (intracellular)
   Genes: bgla_2g08610 or bgla_2g08620 or MetaCyc_GHSQ_4832_MONOMER or MetaCyc_GHSQ_4833_MONOMER
   KEGG R05379

9. (Z)-phenylacetaldehyde-oxime hydro-lyase, EC 4.99.1.7
   H2O + phenylacetonitrile ⇌ (Z)-phenylacetaldoxime  (intracellular)
   Genes: MetaCyc_GHSQ_4830_MONOMER
   KEGG R07638

10. 4-Maleylacetoacetate cis-trans-isomerase, EC 5.2.1.2
   4-maleylacetoacetate ⇌ 4-fumarylacetoacetate(2-)  (intracellular)
   Genes: MetaCyc_GHSQ_6426_MONOMER
   KEGG R03181

11. 4-fumarylacetoacetate fumarylhydrolase, EC 3.7.1.2
   H2O + 4-fumarylacetoacetate(2-) ⇌ H(+) + acetoacetate + fumarate(2-)  (intracellular)
   Genes: bgla_1g36040 or bgla_2g24520 or MetaCyc_GHSQ_5406_MONOMER or MetaCyc_GHSQ_6427_MONOMER or MetaCyc_GHSQ_3679_MONOMER
   KEGG R01364

Genes: bgla_2g24530, MetaCyc_GHSQ_6428_MONOMER, bgla_1g36040, bgla_2g24520, MetaCyc_GHSQ_5406_MONOMER, MetaCyc_GHSQ_6427_MONOMER, MetaCyc_GHSQ_3679_MONOMER, bgla_1g15300, bgla_1g26770, bgla_1p1730, bgla_2g05820, bgla_2g08580, bgla_2g11470, bgla_1g01700, bgla_1g06650, bgla_2g08610, bgla_2g08620, bgla_2g01700, bgla_2g26070, MetaCyc_GHSQ_7514_MONOMER, MetaCyc_GHSQ_4422_MONOMER, MetaCyc_GHSQ_4558_MONOMER, MetaCyc_GHSQ_4829_MONOMER, MetaCyc_GHSQ_5117_MONOMER, MetaCyc_GHSQ_5340_MONOMER, MetaCyc_GHSQ_297_MONOMER, MetaCyc_GHSQ_4832_MONOMER, MetaCyc_GHSQ_4833_MONOMER, bgla_2g04420, bgla_2g12130, MetaCyc_GHSQ_4408_MONOMER, MetaCyc_GHSQ_4830_MONOMER, MetaCyc_GHSQ_6426_MONOMER